Caprolactam degradation in Pan paniscus
Subsystem of Path2Models BMID000000142379, a genome-scale metabolic model of Pan paniscus. It holds 2 reactions and 4 genes.
The model assigns no subsystems; reactions are grouped by the KEGG pathway of their KEGG reaction, so a group may be only a fragment of its pathway. Arrows are two-way because the pipeline did not curate directions.

reaction | equation | compartment | EC | gene rule | PMID
(3S)-3-hydroxyacyl-CoA hydro-lyase | H2O + 2,3-didehydroadipoyl-CoA <=> 3-hydroxyadipyl-CoA | intracellular | 4.2.1.17 | HADHA or EHHADH or ECHS1 | -
(S)-3-hydroxyacyl-CoA:NAD+ oxidoreductase | H(+) + NADH(2-) + 3-oxoadipyl-CoA(5-) <=> 3-hydroxyadipyl-CoA + NAD(+) | intracellular | 1.1.1.157, 1.1.1.35 | EHHADH or HADH | -